AGORA2 Salmonella enterica enterica sv Typhimurium LT2: Aminosugar metabolism
Organism: Salmonella enterica enterica sv Typhimurium LT2
17 reactions and 17 genes.

1. N-Acetylglucosamine Kinase (ACGAMK), EC 2.7.1.59
   N-acetyl-D-glucosamine + ATP -> N-acetyl-D-glucosamine 6-phosphate(2-) + ADP + H+  (cytosol)

2. N-Acetylglucosamine-6-Phosphate Deacetylase (AGDC), EC 3.5.1.25
   N-acetyl-D-glucosamine 6-phosphate(2-) + H2O -> Acetate + D-Glucosamine 6-phosphate  (cytosol)
   Genes: 99287.1.peg.656

3. Glucosamine-6-Phosphate Deaminase (G6PDA), EC 3.5.99.6
   D-Glucosamine 6-phosphate + H2O -> D-Fructose 6-phosphate + Ammonium  (cytosol)
   Genes: 99287.1.peg.657

4. Glutamine-Fructose-6-Phosphate Transaminase (GF6PTA), EC 2.6.1.16
   D-Fructose 6-phosphate + L-glutamine -> D-Glucosamine 6-phosphate + L-glutamate  (cytosol)
   Genes: 99287.12.4090.peg or 99287.12.4783.peg or 99287.12.605.peg

5. N-acetylmannosamine 6-phosphate epimerase (AMANAPEr), EC 5.1.3.9
   N-acetyl-D-mannosamine 6-phosphate(2-) <-> N-acetyl-D-glucosamine 6-phosphate(2-)  (cytosol)
   Genes: 99287.1.peg.1092 or 99287.1.peg.3223

6. N-Acetylneuraminate lyase (ACNML), EC 4.1.3.3
   N-acetylneuraminate -> N-acetyl-D-mannosamine + Pyruvate  (cytosol)
   Genes: 99287.1.peg.3225

7. N-Acetyl-D-Mannosamine Kinase (AMANK), EC 2.7.1.60
   N-acetyl-D-mannosamine + ATP -> N-acetyl-D-mannosamine 6-phosphate(2-) + ADP + H+  (cytosol)
   Genes: 99287.1.peg.3222

8. UDP-N-acetyl-D-glucosamine 2-epimerase (Hydrolysis) (UAG2EMA), EC 3.2.1.183, 5.1.3.14, 5.1.3.7
   H2O + UDP-N-acetyl-alpha-D-glucosamine(2-) <-> N-acetyl-D-mannosamine + H+ + UDP  (cytosol)
   Genes: 99287.1.peg.3784

9. CDPglucose 4,6-hydro-lyase (CDPGHL), EC 4.2.1.45
   CDPglucose -> CDP-4-dehydro-6-deoxy-D-glucose + H2O  (cytosol)
   Genes: 99287.1.peg.2016

10. Hexokinase (D-Glucosamine:ATP) (HEX10), EC 2.7.1.1, 2.7.1.8
   ATP + D-Glucosamine -> ADP + D-Glucosamine 6-phosphate + H+  (cytosol)

11. UDP-N-Acetylglucosamine Diphosphorylase (UAGDP), EC 2.7.7.23
   N-Acetyl-D-glucosamine 1-phosphate + H+ + UTP -> Diphosphate + UDP-N-acetyl-alpha-D-glucosamine(2-)  (cytosol)
   Genes: 99287.12.4091_5_4.peg

12. UDP-N-acetylglucosamine 2-epimerase (UAG2E), EC 5.1.3.14
   UDP-N-acetyl-alpha-D-glucosamine(2-) <-> UDP-N-acetyl-D-mannosamine  (cytosol)
   Genes: 99287.1.peg.3784

13. UDP-N-acetyl-D-mannosamine oxidoreductase (UACMAMO), EC 1.1.1.336
   H2O + 2 NAD+ + UDP-N-acetyl-D-mannosamine -> 3 H+ + 2 NADH + UDP-N-acetyl-D-mannosaminouronate  (cytosol)
   Genes: 99287.1.peg.3785

14. UDP-N-Acetylglucosamine 4-Epimerase (UAG4E), EC 5.1.3.7
   UDP-N-acetyl-alpha-D-glucosamine(2-) <-> UDP-N-acetyl-D-galactosamine(2-)  (cytosol)
   Genes: 99287.1.peg.743 or 99287.1.peg.743

15. UDP-N-acetylglucosamine acyltransferase (UAGAAT), EC 2.3.1.129
   (R)-3-Hydroxytetradecanoyl-[acyl-carrier protein] + UDP-N-acetyl-alpha-D-glucosamine(2-) <-> acyl carrier protein + UDP-3-O-(3-hydroxytetradecanoyl)-N-acetylglucosamine  (cytosol)
   Genes: 99287.1.peg.226

16. UDP-N-acetylglucosamine 1-carboxyvinyltransferase (EC 2.5.1.7) (UAGCVT_r)
   Phosphoenolpyruvate + UDP-N-acetyl-alpha-D-glucosamine(2-) <-> phosphate + UDP-N-acetyl-3-O-(1-carboxyvinyl)-D-glucosamine  (cytosol)
   Genes: 99287.1.peg.3193

17. UDPgalactopyranose mutase (UDPGALM), EC 5.4.99.9
   UDP-D-galactose(2-) -> UDP-D-galacto-1,4-furanose  (cytosol)
   Genes: 99287.1.peg.692

Genes: 99287.1.peg.3225, 99287.1.peg.656, 99287.1.peg.1092, 99287.1.peg.3223, 99287.1.peg.3222, 99287.1.peg.2016, 99287.1.peg.657, 99287.12.4090.peg, 99287.12.4783.peg, 99287.12.605.peg, 99287.1.peg.3785, 99287.1.peg.3784, 99287.1.peg.743, 99287.1.peg.226, 99287.1.peg.3193, 99287.12.4091_5_4.peg, 99287.1.peg.692